Vitamin B2 metabolism in Clostridium viride DSM 6836
Subsystem of AGORA 1.03 Clostridium viride DSM 6836, a genome-scale metabolic model of Clostridium viride DSM 6836. It holds 10 reactions and 9 genes.

1. 3,4-Dihydroxy-2-butanone-4-phosphate synthase (DB4PS), EC 4.1.99.12
   D-ribulose 5-phosphate(2-) => 3,4-dihydroxy-2-butanone 4-phosphate + Formate + H+  (cytosol)
   Genes: g.240353.CDS.1432 and g.240353.CDS.1432

2. riboflavin synthase (RBFSa), EC 2.5.1.78, 2.5.1.9
   4-(1-D-Ribitylamino)-5-aminouracil + 3,4-dihydroxy-2-butanone 4-phosphate => 6,7-Dimethyl-8-(1-D-ribityl)lumazine + 2 H2O + phosphate  (cytosol)
   Genes: g.240353.CDS.1102

3. riboflavin synthase (RBFSb), EC 2.5.1.9
   2 6,7-Dimethyl-8-(1-D-ribityl)lumazine => 4-(1-D-Ribitylamino)-5-aminouracil + Riboflavin  (cytosol)
   Genes: g.240353.CDS.1322

4. flavin reductase (NAD) (FLVRx), EC 1.5.1.36, 1.5.1.41
   H+ + NADH + Riboflavin => NAD+ + Reduced riboflavin  (cytosol)
   Genes: g.240353.CDS.799

5. Riboflavin Kinase (RBFK), EC 2.7.1.26
   ATP + Riboflavin => ADP + FMN + H+  (cytosol)
   Genes: g.240353.CDS.468 and g.240353.CDS.468

6. FMN Adenylyltransferase (FMNAT), EC 2.7.7.2
   ATP + FMN + H+ => FAD + Diphosphate  (cytosol)
   Genes: g.240353.CDS.468 and g.240353.CDS.468

7. GTP cyclohydrolase II (GTPCII)
   GTP + 3 H2O => 2,5-Diamino-6-hydroxy-4-(5-phosphoribosylamino)-pyrimidine + Formate + 2 H+ + Diphosphate  (cytosol)
   Genes: g.240353.CDS.1432

8. diaminohydroxyphosphoribosylaminopyrimidine deaminase (DHPPDA)
   2,5-Diamino-6-hydroxy-4-(5-phosphoribosylamino)-pyrimidine + H2O + H+ => 5-Amino-6-(5-phosphoribosylamino)uracil + Ammonium  (cytosol)
   Genes: (g.240353.CDS.1150 and g.240353.CDS.1150) or g.240353.CDS.1762

9. 5-amino-6-(5-phosphoribosylamino)uracil reductase (APRAUR), EC 1.1.1.193
   5-Amino-6-(5-phosphoribosylamino)uracil + H+ + NADPH => 5-Amino-6-(5-phosphoribitylamino)uracil + NADP+  (cytosol)
   Genes: g.240353.CDS.1150 or g.240353.CDS.1150

10. GTP diphosphokinase (GTPDPK), EC 2.7.6.5
   ATP + GTP => AMP + Guanosine 3-diphosphate 5-triphosphate + H+  (cytosol)
   Genes: g.240353.CDS.1140 or g.240353.CDS.2247

Genes: g.240353.CDS.1150, g.240353.CDS.1432, g.240353.CDS.1762, g.240353.CDS.799, g.240353.CDS.468, g.240353.CDS.1140, g.240353.CDS.2247, g.240353.CDS.1102, g.240353.CDS.1322